1348429.0 (lanl/friendlyNets): Glyoxylate and dicarboxylate metabolism
Organism: Effusibacillus lacus
11 reactions and 19 genes.
The model file names no subsystems; reactions are grouped by the subsystem or pathway that their identifiers have in BiGG, VMH, KEGG or MetaCyc, so a group may be only a fragment of its pathway.

1. (3R)-3-Hydroxybutanoyl-CoA hydro-lyase, EC 4.2.1.55
   (R)-3-Hydroxybutanoyl-CoA <=> Crotonyl-CoA + H2O  (cytosol)
   Genes: WP_096180972.1 or WP_096181253.1

2. (R)-Glycerate:NAD+ oxidoreductase, EC 1.1.1.60
   NAD + Glycerate <=> Tartronate semialdehyde + NADH + H+  (cytosol)
   Genes: WP_096181829.1 or WP_269432684.1

3. hydroxypyruvate aldose-ketose-isomerase, EC 5.3.1.22
   Hydroxypyruvate <=> Tartronate semialdehyde  (cytosol)
   Genes: WP_096181501.1

4. (R)-Glycerate:NADP+ oxidoreductase, EC 1.1.1.60
   NADP + Glycerate <=> NADPH + H+ + Tartronate semialdehyde  (cytosol)
   Genes: WP_096181829.1 or WP_269432684.1

5. isocitrate glyoxylate-lyase (succinate-forming), EC 4.1.3.1
   Isocitrate <=> Succinate + Glyoxalate  (cytosol)
   Genes: WP_096181212.1

6. Glycolate:NADP+ oxidoreductase, EC 1.1.1.26, 1.1.1.79
   Glycolate + NADP <=> NADPH + Glyoxalate + H+  (cytosol)
   Genes: WP_096181528.1 or WP_096180233.1 or WP_096181528.1 or WP_096180233.1

7. Glycolate:NAD+ oxidoreductase, EC 1.1.1.26, 1.1.1.29, 1.1.99.14
   NAD + Glycolate <=> NADH + Glyoxalate + H+  (cytosol)
   Genes: WP_096181528.1 or WP_096180233.1

8. (R,R)-tartrate hydro-lyase (oxaloacetate-forming), EC 4.2.1.32
   Tartrate => H2O + Oxaloacetate  (cytosol)
   Genes: WP_096181816.1 or WP_096181817.1

9. (R)-3-Hydroxybutanoyl-CoA:NADP+ oxidoreductase, EC 1.1.1.36
   NADP + (R)-3-Hydroxybutanoyl-CoA <=> NADPH + H+ + Acetoacetyl-CoA  (cytosol)
   Genes: WP_096182477.1

10. Glycolate:oxygen 2-oxidoreductase, EC 1.1.3.15
   O2 + Glycolate => H2O2 + Glyoxalate  (cytosol)
   Genes: WP_096183762.1 or WP_096181812.1

11. Formate:NAD+ oxidoreductase, EC 1.17.1.9, 1.2.1.2
   NAD + Formate => NADH + CO2  (cytosol)
   Genes: WP_096181322.1 or WP_231705724.1 or WP_096181323.1 or WP_149029947.1 or WP_131927755.1 or WP_149029948.1